One subsystem of AGORA2 Staphylococcus aureus subsp aureus CIG1233, a genome-scale metabolic model of Staphylococcus aureus subsp aureus CIG1233, version 2.01: 10 reactions and 10 genes.

- L-Glutamate 1-semialdehyde ⇌ 5-Amino-4-oxopentanoate in the cytosol. glutamate-1-semialdehyde aminotransferase (EC 5.4.3.8), encoded by DH53_RS15620 or DH53_RS16880.
- 2 5-Amino-4-oxopentanoate → 2 H2O + H+ + Porphobilinogen in the cytosol. Porphobilinogen Synthase (EC 4.2.1.24), encoded by DH53_RS15625.
- H2O + 4 Porphobilinogen → Hydroxymethylbilane + 4 Ammonium in the cytosol. Hydroxymethylbilane Synthase (EC 2.5.1.61, 4.3.1.8), encoded by DH53_RS15635.
- Hydroxymethylbilane → H2O + Uroporphyrinogen III in the cytosol. Uroporphyrinogen-Iii Synthase (EC 4.2.1.75), encoded by DH53_RS15630.
- 4 H+ + Uroporphyrinogen III → 4 CO2 + Coproporphyrinogen III in the cytosol. Uroporphyrinogen Decarboxylase (Uroporphyrinogen Iii) (EC 4.1.1.37), encoded by DH53_RS16575.
- Coproporphyrinogen III + 2 H+ + O2 → 2 CO2 + 2 H2O + Protoporphyrinogen IX in the cytosol. Coproporphyrinogen Oxidase (O2 Required) (EC 1.3.3.3), encoded by DH53_RS15160.
- 3 O2 + 2 Protoporphyrinogen IX → 6 H2O + 2 Protoporphyrin in the cytosol. protoporphyrin hydrolase (EC 1.3.3.4), encoded by DH53_RS16565.
- Fe2+ + Protoporphyrin → 2 H+ + Protoheme in the cytosol. Ferrochelatase, Cytosol, encoded by DH53_RS16570.
- Farnesyl diphosphate + H2O + Protoheme → Heme O + Diphosphate in the cytosol. Heme O synthase (EC 2.5.1.-), encoded by DH53_RS12215.
- UroporphyrinogenI + 4 H+ → 4 CO2 + Coproporphyrinogen I in the cytosol. uroporphyrinogen decarboxylase (uroporphyrinogen I) (EC 4.1.1.37), encoded by DH53_RS16575.

Genes: DH53_RS15160, DH53_RS16570, DH53_RS15620, DH53_RS16880, DH53_RS12215, DH53_RS15635, DH53_RS15625, DH53_RS16565, DH53_RS15630, DH53_RS16575

Subsystem: Heme synthesis